Organism: Rattus norvegicus
Category: Metabolic

Description:
A triglyceride (TG, triacylglycerol, TAG, or triacylglyceride) is an ester derived from glycerol and three fatty acids. Triglycerides are the main constituents of body fat in humans and other animals, as well as vegetable fat. They are also present in the blood to enable the bidirectional transference of adipose fat and blood glucose from the liver, and are a major component of human skin oils (Wikipedia). De novo biosynthesis of triglycerides is also known as the phosphatidic acid pathway, and it is mainly associated with the liver and adipose tissue. All membrane-localized enzymes are coloured dark green in the image. First, dihydroxyacetone phosphate (or glycerone phosphate) from glycolysis is used by the cytosolic enzyme glycerol-3-phosphate dehydrogenase [NAD(+)] to synthesize sn-glycerol 3-phosphate. Second, the mitochondrial outer membrane enzyme glycerol-3-phosphate acyltransferase esterifies an acyl-group to the sn-1 position of sn-glycerol 3-phosphate to form 1-acyl-sn-glycerol 3-phosphate (lysophosphatidic acid or LPA). The next three steps are localized to the endoplasmic reticulum membrane. The enzyme 1-acyl-sn-glycerol-3-phosphate acyltransferase converts LPA into phosphatidic acid (1,2-diacyl-sn-glycerol 3-phosphate) by esterifying an acyl-group to the sn-2 position of the glycerol backbone. Next, magnesium-dependent phosphatidate phosphatase catalyzes the conversion of phosphatidic acid into diacylglycerol. Last, the enzyme diacylglycerol O-acyltransferase synthesizes triacylglycerol from diacylglycerol and a fatty acyl-CoA.

Proteins:
Glycerol-3-phosphate dehydrogenase [NAD(+)] (Gpd1l, D3ZAP9); Glycerol-3-phosphate acyltransferase 2, mitochondrial (Gpat2, D3ZI76); 1-acylglycerol-3-phosphate O-acyltransferase 1; Lipin 2; Diacylglycerol O-acyltransferase 1 (Dgat1, Q9ERM3)

Metabolites:
Coenzyme A; DG(18:0/18:0/0:0); Dihydroxyacetone phosphate; Glycerol 3-phosphate; Hydrogen Ion; LPA(18:0/0:0); NAD; NADH; PA(18:0/18:0); Phosphate; Stearoyl-CoA; TG(18:0/18:0/24:0); Tetracosanoyl-CoA; Water

Steps:
1. NADH + Dihydroxyacetone phosphate + Hydrogen Ion => NAD + Glycerol 3-phosphate; catalyst: Glycerol-3-phosphate dehydrogenase [NAD(+)], cytoplasmic (Gpd1l)
2. Stearoyl-CoA + Glycerol 3-phosphate => Coenzyme A + LPA(18:0/0:0); catalyst: Glycerol-3-phosphate acyltransferase 2, mitochondrial (Gpat2)
3. Transport: LPA(18:0/0:0) [Mitochondrial Outer Membrane] => LPA(18:0/0:0) [Endoplasmic Reticulum Membrane]
4. Stearoyl-CoA + LPA(18:0/0:0) => Coenzyme A + PA(18:0/18:0); catalyst: 1-acylglycerol-3-phosphate O-acyltransferase 1
5. Water + PA(18:0/18:0) => DG(18:0/18:0/0:0) + Phosphate; catalyst: Lipin 2
6. Tetracosanoyl-CoA + DG(18:0/18:0/0:0) => Coenzyme A + TG(18:0/18:0/24:0); catalyst: Diacylglycerol O-acyltransferase (Dgat1)

Linked pathways:
Glycolysis via Dihydroxyacetone phosphate

Pathway: De Novo Triacylglycerol Biosynthesis TG(18:0/18:0/24:0) (SMP0089835, PW090855)